# Viral life cycle - HIV-1 - Actinoplanes sp. OR16
KEGG pathway acte03250
Organism: Actinoplanes sp. OR16 (Prokaryotes > Bacteria > Actinomycetota > Actinoplanes)
Genes are placed on KEGG's reference pathway by orthology. The organism may not use every step.
Only part of this genome's gene assignments is listed here.
Class: Genetic Information Processing > Information processing in viruses

Genes:
  ACTI_20200: peptidyl-prolyl cis-trans isomerase [K03767; EC 5.2.1.8]
